1496.2544.PATRIC.KEGGprot.bhi (csbl/cdifficile_diet_interactions): Glyoxylate and dicarboxylate metabolism
Organism: an organism or community that the file does not name
9 reactions and 18 genes.
The model file names no subsystems; reactions are grouped by the subsystem or pathway that their identifiers have in BiGG, VMH, KEGG or MetaCyc, so a group may be only a fragment of its pathway.
Identifiers like rsa:RSal33209_0845 are KEGG genes, often of other species, which seem to stand in for this genome's matching genes.

1. CAT, EC 1.11.1.21, 1.11.1.6
   2 H2O2 -> 2 H2O + O2  (cytosol)
   Genes: rsa:RSal33209_0845

2. Aminomethyltransferase, EC 1.4.4.2, 1.8.1.4, 2.1.2.10
   NAD + Glycine + Tetrahydrofolate <-> NADH + CO2 + NH3 + 5-10-Methylenetetrahydrofolate  (cytosol)
   Genes: cdc:CD196_0669 or cdf:CD630_07290 or cdc:CD196_0040 or cdc:CD196_1581 or cdc:CD196_1580

3. Phosphoglycolate Phosphatase, Glyoxysomal, EC 3.1.3.18
   2-Phosphoglycolate + H2O -> Phosphate + Glycolate  (cytosol)
   Genes: cdc:CD196_2412 or cdc:CD196_3397

4. (S)-2-Hydroxy-Acid Oxidase, EC 1.1.3.15
   O2 + Glycolate -> H2O2 + Glyoxalate  (cytosol)
   Genes: cdf:CD630_11730 or bts:Btus_1991

5. 2-Keto-4-Hydroxyglutaric Aldolase, EC 4.1.3.16, 4.1.3.42
   4-Hydroxy-2-oxoglutarate <-> Pyruvate + Glyoxalate  (cytosol)
   Genes: cdc:CD196_3441

6. Oxalate Decarboxylase, EC 4.1.1.2
   Oxalate + H+ -> CO2 + Formate  (cytosol)
   Genes: bbar:RHAL1_03023

7. Nad+ Oxidoreductase, EC 1.17.1.9, 1.2.1.2
   NAD + Formate -> NADH + CO2  (cytosol)
   Genes: soh:D1869_01445 or colw:A3Q33_18170 or tos:Theos_1375 or chv:CHELV3228_0140 or laqu:R2C4_16760

8. (R)-Glycerate:NADP+ oxidoreductase, EC 1.1.1.60
   NADP + Glycerate <-> NADPH + H+ + Tartronate semialdehyde  (cytosol)
   Genes: cdc:CD196_2655

9. 2-Hydroxy-3-Oxopropionate Reductase, EC 1.1.1.60
   NAD + Glycerate <-> NADH + H+ + Tartronate semialdehyde  (cytosol)
   Genes: cdc:CD196_2655